Chloroalkane and chloroalkene degradation - Streptococcus constellatus subsp. pharyngis C818
KEGG pathway scos00625
Organism: Streptococcus constellatus subsp. pharyngis C818 (Prokaryotes > Bacteria > Bacilli > Streptococcus)
Derived from the reference map by orthology, which does not show that the pathway is active here.
Class: Metabolism > Xenobiotics biodegradation and metabolism

Reactions:
- trans-3-Chloro-2-propene-1-ol => trans-3-Chloroallyl aldehyde. trans-3-Chloro-2-propene-1-ol + NAD+ <=> trans-3-Chloroallyl aldehyde + NADH + H+ (R05233, EC 1.1.1.1). Catalysed by acetaldehyde dehydrogenase / alcohol dehydrogenase: adhE (SCR2_0089); alcohol dehydrogenase, propanol-preferring: adhP (SCR2_0313).
- cis-3-Chloro-2-propene-1-ol => cis-3-Chloroallyl aldehyde. cis-3-Chloro-2-propene-1-ol + NAD+ <=> cis-3-Chloroallyl aldehyde + NADH + H+ (R05234, EC 1.1.1.1). Catalysed by acetaldehyde dehydrogenase / alcohol dehydrogenase: adhE; alcohol dehydrogenase, propanol-preferring: adhP.
